Lactobacillus rhamnosus strain 708_LRHA (Tjmoutinho/Lactobacillus): Fructose and mannose metabolism
Organism: Lacticaseibacillus rhamnosus
10 reactions and 18 genes.
The model file names no subsystems; reactions are grouped by the subsystem or pathway that their identifiers have in BiGG, VMH, KEGG or MetaCyc, so a group may be only a fragment of its pathway.

- NAD + Sorbitol 6-phosphate ⇌ NADH + H+ + D-fructose-6-phosphate in the cytosol. D-sorbitol-6-phosphate:NAD 2-oxidoreductase (EC 1.1.1.140), encoded by 47715__SBML_DOTnSBML_DOT__peg_._133 or 47715__SBML_DOTnSBML_DOT__peg_._133.
- ATP + L-Fucose ⇌ ADP + H+ + L-Fucose 1-phosphate in the cytosol. ATP:6-deoxy-L-galactose 1-phosphotransferase (EC 2.7.1.52), encoded by 47715__SBML_DOTnSBML_DOT__peg_._1804.
- ATP + D-Fructose ⇌ ADP + H+ + D-fructose-1-phosphate in the cytosol. ATP:D-fructose 1-phosphotransferase (EC 2.7.1.3), encoded by 47715__SBML_DOTnSBML_DOT__peg_._2814.
- ATP + D-fructose-1-phosphate ⇌ ADP + H+ + D-fructose-1,6-bisphosphate in the cytosol. ATP:D-fructose-1-phosphate 6-phosphotransferase (EC 2.7.1.56), encoded by ((47715__SBML_DOTnSBML_DOT__peg_._134 or 47715__SBML_DOTnSBML_DOT__peg_._1833 or 47715__SBML_DOTnSBML_DOT__peg_._3021) and 47715__SBML_DOTnSBML_DOT__peg_._1804) or 47715__SBML_DOTnSBML_DOT__peg_._3036.
- D-fructose-1-phosphate ⇌ Glycerone-phosphate + D-Glyceraldehyde in the cytosol. D-Fructose 1-phosphate D-glyceraldehyde-3-phosphate-lyase (EC 4.1.2.13), encoded by 47715__SBML_DOTnSBML_DOT__peg_._1634 or 47715__SBML_DOTnSBML_DOT__peg_._864.
- L-Rhamnulose 1-phosphate ⇌ Glycerone-phosphate + L-Lactaldehyde in the cytosol. L-Rhamnulose-1-phosphate lactaldehyde-lyase (EC 4.1.2.19), encoded by (47715__SBML_DOTnSBML_DOT__peg_._1204 or 47715__SBML_DOTnSBML_DOT__peg_._2828) or (47715__SBML_DOTnSBML_DOT__peg_._1440 or 47715__SBML_DOTnSBML_DOT__peg_._1627).
- L-Fucose ⇌ L-Fuculose in the cytosol. L-fucose aldose-ketose-isomerase (EC 5.3.1.25, 5.3.1.3), encoded by 47715__SBML_DOTnSBML_DOT__peg_._1203.
- L-Rhamnose ⇌ L-Rhamnulose in the cytosol. L-Rhamnose ketol-isomerase (EC 5.3.1.14), encoded by 47715__SBML_DOTnSBML_DOT__peg_._1205 or 47715__SBML_DOTnSBML_DOT__peg_._1205.
- ATP + L-Rhamnulose ⇌ ADP + H+ + L-Rhamnulose 1-phosphate in the cytosol. ATP:L-rhamnulose 1-phosphotransferase (EC 2.7.1.5), encoded by 47715__SBML_DOTnSBML_DOT__peg_._1202 or 47715__SBML_DOTnSBML_DOT__peg_._1207.
- D-mannose-6-phosphate ⇌ D-Mannose1-phosphate in the cytosol. D-Mannose 6-phosphate 1,6-phosphomutase (EC 5.4.2.8), encoded by 47715__SBML_DOTnSBML_DOT__peg_._2508.